One subsystem of 143387.63 (emmamglass/PATHGENN), a genome-scale metabolic model of Fusobacterium necrophorum subsp. funduliforme: 5 reactions and 12 genes.
The model file names no subsystems; reactions are grouped by the subsystem or pathway that their identifiers have in BiGG, VMH, KEGG or MetaCyc, so a group may be only a fragment of its pathway.
Identifiers like ful:C4N20_08565 are KEGG genes, often of other species, which seem to stand in for this genome's matching genes.

1. 2-Aminoadipic Aminotransferase, EC 2.6.1.39
   L-2-Aminoadipate + 2-Oxoglutarate ⇌ 2-Oxoadipate + L-Glutamate  (cytosol)
   Genes: ful:C4N20_08565 or ctm:Cabther_A1999 or dfg:B0537_08985

2. N-Succinyl-LL-2,6-diaminoheptanedioate amidohydrolase, EC 3.5.1.18
   N-Succinyl-L-2,6-diaminopimelate + H2O ⇌ Succinate + LL-2,6-Diaminopimelate  (cytosol)
   Genes: fnf:BSQ88_07510 or lsp:Bsph_1810

3. DAPE, EC 5.1.1.7
   LL-2,6-Diaminopimelate ⇌ meso-2,6-Diaminopimelate  (cytosol)
   Genes: fnf:BSQ88_07725

4. Udp-N-Acetylmuramoyl-L-Alanyl-D-Glutamate:(L)-Meso-2,6-Diaminoheptanedioate Gamma-Ligase (Adp-Forming), EC 6.3.2.13
   ATP + meso-2,6-Diaminopimelate + UDP-N-acetylmuramoyl-L-alanyl-D-glutamate → UDP-N-acetylmuramoyl-L-alanyl-D-gamma-glutamyl-meso-2-6-diaminopimelate + ADP + Phosphate + H+  (cytosol)
   Genes: smur:BWP33_05770 or fnf:BSQ88_10105

5. UDP-N-acetylmuramoyl-L-alanyl-D-glutamyl-meso-2,6-diaminopimeloyl-D-alanyl-D-alanine synthetase, EC 6.3.2.10, 6.3.2.15
   Ala-Ala + UDP-N-acetylmuramoyl-L-alanyl-D-gamma-glutamyl-meso-2-6-diaminopimelate + ATP ⇌ UDP-N-acetylmuramoyl-L-alanyl-D-glutamyl-6-carboxy-L-lysyl-D-alanyl- D-alanine + ADP + Phosphate + H+  (cytosol)
   Genes: halk:CUU95_12670 or fnf:BSQ88_00350 or hmo:HM1_1592 or slac:SKTS_14590

Genes: halk:CUU95_12670, fnf:BSQ88_00350, hmo:HM1_1592, slac:SKTS_14590, ful:C4N20_08565, ctm:Cabther_A1999, dfg:B0537_08985, fnf:BSQ88_07725, smur:BWP33_05770, fnf:BSQ88_10105, fnf:BSQ88_07510, lsp:Bsph_1810

Subsystem: Lysine biosynthesis